Pathway: Ubiquinone and other terpenoid-quinone biosynthesis - Micavibrio aeruginosavorus EPB
KEGG pathway man00130
Organism: Micavibrio aeruginosavorus EPB (Prokaryotes > Bacteria > Bdellovibrionota > Micavibrio)
The steps and any description are KEGG's general ones. This genome's genes are matched to them by orthology.
Only part of this genome's gene assignments is listed here.
Class: Metabolism > Metabolism of cofactors and vitamins

Ubiquinone biosynthesis, O2-independent, prokaryotes, chorismate (+ polyprenyl-PP) => ubiquinol (module M00989, partly present)
Step 1: Chorismate <=> 4-Hydroxybenzoate. Reaction R01302.
Step 2: 4-Hydroxybenzoate + all-trans-Polyprenyl diphosphate => 4-Hydroxy-3-polyprenylbenzoate. all-trans-Polyprenyl diphosphate + 4-Hydroxybenzoate <=> 4-Hydroxy-3-polyprenylbenzoate + Diphosphate (R05000, EC 2.5.1.39). Catalysed by 4-hydroxybenzoate polyprenyltransferase: A11S_257.
Step 3: 4-Hydroxy-3-polyprenylbenzoate => 2-Polyprenylphenol. Reaction R04985.
Step 4: 2-Polyprenylphenol => 2-Polyprenyl-6-hydroxyphenol. 2-Polyprenylphenol + Prephenate + Acceptor <=> 2-Polyprenyl-6-hydroxyphenol + Phenylpyruvate + CO2 + Reduced acceptor (R13439, EC 1.97.1.15). Catalysed by 2-(all-trans-polyprenyl)phenol 6-hydroxylase (prephenate) UbiU: A11S_850; 2-(all-trans-polyprenyl)phenol 6-hydroxylase (prephenate) UbiV: A11S_849.
Step 5: 2-Polyprenyl-6-hydroxyphenol => 2-Polyprenyl-6-methoxyphenol. 2-Polyprenyl-6-hydroxyphenol + S-Adenosyl-L-methionine <=> 2-Polyprenyl-6-methoxyphenol + S-Adenosyl-L-homocysteine (R08769, EC 2.1.1.222). Catalysed by 2-polyprenyl-6-hydroxyphenyl methylase / 3-demethylubiquinone-9 3-methyltransferase: A11S_1370.
Step 6: 2-Polyprenyl-6-methoxyphenol => 2-Methoxy-6-all-trans-polyprenyl-1,4-benzoquinol. 2-Polyprenyl-6-methoxyphenol + Prephenate + Acceptor <=> 2-Methoxy-6-all-trans-polyprenyl-1,4-benzoquinol + Phenylpyruvate + CO2 + Reduced acceptor (R13440, EC 1.97.1.15). Catalysed by 2-(all-trans-polyprenyl)phenol 6-hydroxylase (prephenate) UbiU: A11S_850; 2-(all-trans-polyprenyl)phenol 6-hydroxylase (prephenate) UbiV: A11S_849.
Step 7: 2-Methoxy-6-all-trans-polyprenyl-1,4-benzoquinol => 5-Methoxy-2-methyl-3-(all-trans-polyprenyl)benzene-1,4-diol. S-Adenosyl-L-methionine + 2-Methoxy-6-all-trans-polyprenyl-1,4-benzoquinol <=> S-Adenosyl-L-homocysteine + 5-Methoxy-2-methyl-3-(all-trans-polyprenyl)benzene-1,4-diol (R09737, EC 2.1.1.201). Catalysed by demethylmenaquinone methyltransferase / 2-methoxy-6-polyprenyl-1,4-benzoquinol methylase: A11S_877.
Step 8: 5-Methoxy-2-methyl-3-(all-trans-polyprenyl)benzene-1,4-diol => 3-Demethylubiquinol. 5-Methoxy-2-methyl-3-(all-trans-polyprenyl)benzene-1,4-diol + Prephenate + Acceptor <=> 3-Demethylubiquinol + Phenylpyruvate + CO2 + Reduced acceptor (R13441, EC 1.97.1.15). Catalysed by 2-(all-trans-polyprenyl)phenol 6-hydroxylase (prephenate) UbiU: A11S_850; 2-(all-trans-polyprenyl)phenol 6-hydroxylase (prephenate) UbiV: A11S_849.
Step 9: 3-Demethylubiquinol => Ubiquinol. S-Adenosyl-L-methionine + 3-Demethylubiquinol <=> S-Adenosyl-L-homocysteine + Ubiquinol (R12657, EC 2.1.1.64). Catalysed by 2-polyprenyl-6-hydroxyphenyl methylase / 3-demethylubiquinone-9 3-methyltransferase: A11S_1370.

Further reactions
- 1,4-Dihydroxy-2-naphthoyl-CoA => 1,4-Dihydroxy-2-naphthoate. 1,4-Dihydroxy-2-naphthoyl-CoA + H2O <=> 1,4-Dihydroxy-2-naphthoate + CoA (R07262, EC 3.1.2.28). Catalysed by 1,4-dihydroxy-2-naphthoyl-CoA hydrolase: A11S_811.
- Demethylmenaquinol => Menaquinol. Demethylmenaquinol + S-Adenosyl-L-methionine <=> Menaquinol + S-Adenosyl-L-homocysteine (R09736, EC 2.1.1.163). Catalysed by demethylmenaquinone methyltransferase / 2-methoxy-6-polyprenyl-1,4-benzoquinol methylase: A11S_877.
- 3-(4-Hydroxyphenyl)pyruvate => Homogentisate. 3-(4-Hydroxyphenyl)pyruvate + Oxygen <=> Homogentisate + CO2 (R02521, EC 1.13.11.27). Catalysed by 4-hydroxyphenylpyruvate dioxygenase: A11S_266.
- 2-Polyprenyl-6-methoxy-1,4-benzoquinone + S-Adenosyl-L-methionine <=> 2-Polyprenyl-3-methyl-6-methoxy-1,4-benzoquinone + S-Adenosyl-L-homocysteine (R08774). Catalysed by demethylmenaquinone methyltransferase / 2-methoxy-6-polyprenyl-1,4-benzoquinol methylase: A11S_877.
